SRR9219842.asm1 (Gibbons-Lab/2021_microbiome_course_data): Sulfur metabolism
Organism: an organism or community that the file does not name
5 reactions and 6 genes.
The model file names no subsystems; reactions are grouped by the subsystem or pathway that their identifiers have in BiGG, VMH, KEGG or MetaCyc, so a group may be only a fragment of its pathway.

1. Adenosine 5'-phosphosulfate reductase; (APSR), EC 1.8.4.10
   Adenosine 5'-phosphosulfate + Reduced thioredoxin => AMP + 2 H+ + Sulfite + Oxidized thioredoxin  (cytosol)
   Genes: k141_652_17 or k141_843_41 or k141_955_2

2. Adenosine 5  phosphosulfate reductase (APSR2)
   Adenosine 5'-phosphosulfate + Glutaredoxin (reduced) => AMP + Glutaredoxin (oxidized) + 2 H+ + Sulfite  (cytosol)
   Genes: k141_951_60

3. FMNH2 dependent monooxygenase  pentanesulfonate (FDMO5)
   Reduced FMN + O2 + Pentanesulfonate => FMN C17H19N4O9P + H2O + H+ + Pentanal + Sulfite  (cytosol)
   Genes: k141_143_92

4. FMNH2 dependent monooxygenase (FDMOtau)
   Reduced FMN + O2 + Taurine => Aminoacetaldehyde + FMN C17H19N4O9P + H2O + H+ + Sulfite  (cytosol)
   Genes: k141_143_92

5. Aminoacetaldehyde oxidation (ALDD31)
   Aminoacetaldehyde + H2O + NAD+ <=> Glycine + 2 H+ + NADH  (cytosol)
   Genes: k141_1324_2

Genes: k141_1324_2, k141_652_17, k141_843_41, k141_955_2, k141_951_60, k141_143_92